One subsystem of iCN718 strain model 470.775, a genome-scale metabolic model of Acinetobacter baumannii strain 470.775: 5 reactions and 2 genes.

1. Glucose-1-phosphate thymidylyltransferase, EC 2.7.7.24
   DTTP C10H13N2O14P3 + D-Glucose 1-phosphate + H+ → DTDPglucose + Diphosphate  (cytosol)

2. DTDPglucose 4,6-dehydratase, EC 4.2.1.46
   DTDPglucose → DTDP-4-dehydro-6-deoxy-D-glucose + H2O  (cytosol)

3. DTDP-4-dehydrorhamnose 3,5-epimerase, EC 5.1.3.13
   DTDP-4-dehydro-6-deoxy-D-glucose → DTDP-4-dehydro-6-deoxy-L-mannose  (cytosol)

4. DTDP-4-dehydrorhamnose reductase, EC 1.1.1.133
   DTDP-4-dehydro-6-deoxy-L-mannose + H+ + NADPH → DTDP-L-rhamnose + NADP+  (cytosol)

5. UDPglucose 4-epimerase
   DTDPglucose ⇌ Dtdp-galactose  (cytosol)
   Genes: ABAYE1562 or ABAYE3804

Genes: ABAYE1562, ABAYE3804

Subsystem: Nucleotide sugars metabolism